Lysine biosynthesis in Helicobacter pylori HUP-B14
Subsystem of 1163743.3 (emmamglass/PATHGENN), a genome-scale metabolic model of Helicobacter pylori HUP-B14. It holds 10 reactions and 11 genes.
The model file names no subsystems; reactions are grouped by the subsystem or pathway that their identifiers have in BiGG, VMH, KEGG or MetaCyc, so a group may be only a fragment of its pathway.
The model names genes by KEGG entries, such as hcn:HPB14_01030. These are probably homologs, not this organism's own genes.

1. N-Succinyl-LL-2,6-diaminoheptanedioate amidohydrolase, EC 3.5.1.18
   N-Succinyl-L-2,6-diaminopimelate + H2O <=> Succinate + LL-2,6-Diaminopimelate  (cytosol)
   Genes: hcn:HPB14_01030

2. DAPE, EC 5.1.1.7
   LL-2,6-Diaminopimelate <=> meso-2,6-Diaminopimelate  (cytosol)
   Genes: hcn:HPB14_03860

3. DAP-decarboxylase, EC 4.1.1.20
   meso-2,6-Diaminopimelate + H+ => CO2 + L-Lysine  (cytosol)
   Genes: hcn:HPB14_01435

4. N6-(L-1,3-Dicarboxypropyl)-L-Lysine:Nad+ Oxidoreductase (L-Lysine-Forming), EC 1.5.1.7
   Saccharopine + H2O + NAD <=> NADH + 2-Oxoglutarate + L-Lysine + H+  (cytosol)
   Genes: hcn:HPB14_07255

5. N-Succinyl-L-2,6-Diaminoheptanedioate:2-Oxoglutarate Amino-Transferase, EC 2.6.1.17
   2-Oxoglutarate + N-Succinyl-L-2,6-diaminopimelate <=> L-Glutamate + N-Succinyl-L-2-amino-6-oxopimelate  (cytosol)
   Genes: hty:BN2458_PEG1336

6. Succinyl-Coa:2,3,4,5-Tetrahydropyridine-2,6-Dicarboxylate N-Succinyltransferase, EC 2.3.1.117
   tetrahydrodipicolinate + H2O + Succinyl-CoA <=> N-Succinyl-L-2-amino-6-oxopimelate + CoA  (cytosol)
   Genes: hcn:HPB14_03540

7. Udp-N-Acetylmuramoyl-L-Alanyl-D-Glutamate:(L)-Meso-2,6-Diaminoheptanedioate Gamma-Ligase (Adp-Forming), EC 6.3.2.13
   ATP + meso-2,6-Diaminopimelate + UDP-N-acetylmuramoyl-L-alanyl-D-glutamate => UDP-N-acetylmuramoyl-L-alanyl-D-gamma-glutamyl-meso-2-6-diaminopimelate + ADP + Phosphate + H+  (cytosol)
   Genes: hcn:HPB14_07190

8. UDP-N-acetylmuramoyl-L-alanyl-D-glutamyl-meso-2,6-diaminopimeloyl-D-alanyl-D-alanine synthetase, EC 6.3.2.10, 6.3.2.15
   Ala-Ala + UDP-N-acetylmuramoyl-L-alanyl-D-gamma-glutamyl-meso-2-6-diaminopimelate + ATP <=> UDP-N-acetylmuramoyl-L-alanyl-D-glutamyl-6-carboxy-L-lysyl-D-alanyl- D-alanine + ADP + Phosphate + H+  (cytosol)
   Genes: hcn:HPB14_02960 or slac:SKTS_14590 or hmo:HM1_1592

9. (S)-2,3,4,5-tetrahydropyridine-2,6-dicarboxylate:NAD(P)+ oxidoreductase, EC 1.3.1.26
   NAD + tetrahydrodipicolinate <=> Dihydrodipicolinate + NADH + H+  (cytosol)
   Genes: hcn:HPB14_04170

10. (S)-2,3,4,5-tetrahydropyridine-2,6-dicarboxylate:NAD(P)+ oxidoreductase, EC 1.3.1.26
   NADP + tetrahydrodipicolinate <=> NADPH + H+ + Dihydrodipicolinate  (cytosol)
   Genes: hcn:HPB14_04170